The Consensus Genome-Scale Metabolic Model of Yeast (hongzhonglu/digital_cell_course): Terpenoid backbone biosynthesis
Organism: Saccharomyces cerevisiae S288C
9 reactions and 8 genes.

1. hydroxymethylglutaryl CoA synthase (r_0559), EC 2.3.3.10
   acetoacetyl-CoA + acetyl-CoA + H2O → 3-hydroxy-3-methylglutaryl-CoA + CoA + H+  (cytoplasm)
   Genes: ERG13 [YML126C]
   Note: alternative MetaNetX ID MNXR100660 (PR #220)

2. hydroxymethylglutaryl CoA reductase (r_0558), EC 1.1.1.34
   3-hydroxy-3-methylglutaryl-CoA + 2 H+ + 2 NADPH → (R)-mevalonate + CoA + 2 NADP(+)  (cytoplasm)
   Genes: HMG2 [YLR450W] or HMG1 [YML075C]
   Note: alternative MetaNetX ID MNXR100659 (PR #220)

3. mevalonate kinase (atp) (r_0735), EC 2.7.1.36
   (R)-mevalonate + ATP → (R)-5-phosphomevalonic acid + ADP + H+  (cytoplasm)
   Genes: ERG12 [YMR208W]

4. phosphomevalonate kinase (r_0904), EC 2.7.4.2
   (R)-5-phosphomevalonic acid + ATP → (R)-5-diphosphomevalonic acid + ADP  (cytoplasm)
   Genes: ERG8 [YMR220W]

5. mevalonate pyrophoshate decarboxylase (r_0739), EC 4.1.1.33
   (R)-5-diphosphomevalonic acid + ATP → ADP + CO2 + isopentenyl diphosphate + phosphate  (cytoplasm)
   Genes: MVD1 [YNR043W]

6. dimethylallyltranstransferase (r_0355), EC 2.5.1.1, 2.5.1.10
   isopentenyl diphosphate + prenyl diphosphate(3-) → diphosphate + geranyl diphosphate  (cytoplasm)
   Genes: ERG20 [YJL167W]

7. geranyltranstransferase (r_0462), EC 2.5.1.1, 2.5.1.10
   geranyl diphosphate + isopentenyl diphosphate → farnesyl diphosphate + diphosphate  (cytoplasm)
   Genes: ERG20 [YJL167W]

8. isopentenyl-diphosphate D-isomerase (r_0667), EC 5.3.3.2
   isopentenyl diphosphate ⇌ prenyl diphosphate(3-)  (cytoplasm)
   Genes: IDI1 [YPL117C]

9. hydroxymethylglutaryl CoA synthase (r_0560), EC 2.3.3.10
   acetoacetyl-CoA + acetyl-CoA + H2O → 3-hydroxy-3-methylglutaryl-CoA + CoA + H+  (mitochondrion)
   Genes: ERG13 [YML126C]

Genes: ERG20, HMG2, HMG1, ERG13, IDI1, ERG12, MVD1, ERG8